Path2Models BMID000000140580: Xylene degradation
Organism: Bacillus cereus (strain G9842)
4 reactions and 3 genes.
The model assigns no subsystems; reactions are grouped by the KEGG pathway of their KEGG reaction, so a group may be only a fragment of its pathway. Arrows are two-way because the pipeline did not curate directions.

- H(+) + NADH(2-) + acetyl-CoA(4-) <-> CoA + acetaldehyde + NAD(+) in the intracellular. acetaldehyde:NAD+ oxidoreductase (CoA-acetylating) (EC 1.2.1.10), encoded by BCG9842_B0746 or MetaCyc_GI5L_2223_MONOMER.
- 2-Hydroxy-5-methyl-cis,cis-muconate <-> 5-methyl-2-oxo-3-hexene-1,6-dioate in the intracellular. 2-Hydroxy-5-methyl-cis,cis-muconate 2-Oxo-5-methyl-cis-muconate isomerase (EC 5.3.2.-), encoded by BCG9842_B5450.
- 2-Hydroxy-cis-hex-2,4-dienoate + H2O <-> 4-hydroxy-2-oxohexanoate in the intracellular. R05297 (EC 4.2.1.132, 4.2.1.80), no gene assigned.
- pyruvate + propanal <-> 4-hydroxy-2-oxohexanoate in the intracellular. R05298 (EC 4.1.3.-, 4.1.3.39), no gene assigned.